Fatty acid biosynthesis in Homo sapiens
Subsystem of m2GEM (ssbio/Alveolar-Macrophage), a genome-scale metabolic model of Homo sapiens. It holds 49 reactions and 20 genes.

- H2O + palmitoyl-CoA → CoA + H+ + palmitate in the peroxisome. palmitoyl-CoA hydrolase (EC 3.1.2.2, 3.1.2.22), encoded by ACOT7 or ACOT2 or PPT1 or BAAT or ACOT4 or ACOT6 or PPT2. PMID 10092594, 6151837.
- dodecanoyl-[ACP] + H2O → [ACP] + H+ + lauric acid in the cytosol. dodecanoyl-[acyl-carrier-protein] hydrolase (EC 3.1.2.14, 3.1.2.21), encoded by OLAH or FASN.
- [ACP] + acetyl-CoA → acetyl-[ACP] + CoA in the cytosol. acetyl-CoA:[acyl-carrier-protein] S-acetyltransferase (EC 2.3.1.85), encoded by FASN. PMID 11750882, 4452359, 6137188, 7567999, 7834997, 8962082.
- [ACP] + malonyl-CoA → CoA + malonyl-[ACP] in the cytosol. Malonyl-CoA:[acyl-carrier-protein] S-malonyltransferase (EC 2.3.1.85, 2.3.1.39), encoded by MCAT or FASN. PMID 11750882, 12882974, 4452359, 6137188, 7567999, 7834997, 8962082.
- H+ + hexadecanoyl-[ACP] + malonyl-[ACP] → [ACP] + CO2 + 3-Oxostearoyl-ACP in the cytosol. 3-Oxoacyl-Acp Synthase, Mitochondrial Polyunsaturated Fatty Acid Biosynthesis (EC 2.3.1.85), encoded by OXSM. PMID 11750882, 4452359, 6137188, 7567999, 7834997, 8962082.
- H+ + NADPH + 3-Oxostearoyl-ACP → NADP+ + 3-Hydroxystearoyl-ACP in the cytosol. Fatty Acid Synthase Polyunsaturated Fatty Acid Biosynthesis (EC 2.3.1.85), encoded by FASN. PMID 11750882, 4452359, 6137188, 7567999, 7834997, 8962082.
- 3-Hydroxystearoyl-ACP → H2O + (2E)-Octadecenoyl-ACP in the cytosol. Fatty Acid Synthase Polyunsaturated Fatty Acid Biosynthesis (EC 2.3.1.85), encoded by FASN. PMID 7567999.
- H+ + NADPH + (2E)-Octadecenoyl-ACP → NADP+ + Stearoyl-ACP in the cytosol. Fatty Acid Synthase Polyunsaturated Fatty Acid Biosynthesis (EC 2.3.1.85), encoded by FASN. PMID 7567999.
- H2O + Stearoyl-ACP → [ACP] + H+ + stearate in the cytosol. Oleoyl-Acp Hydrolase (EC 2.3.1.85), encoded by OLAH. PMID 7567999.
- H2O + tetradecanoyl-[ACP] → [ACP] + H+ + myristic acid in the cytosol. tetradecanoyl-[acyl-carrier protein] hydrolase (EC 3.1.2.14, 2.3.1.85), encoded by OLAH or FASN.
- H2O + hexadecanoyl-[ACP] → [ACP] + H+ + palmitate in the cytosol. hexadecanoyl-[acyl-carrier protein] hydrolase (EC 3.1.2.14, 2.3.1.85), encoded by OLAH or FASN. PMID 7567999.
- H2O + tridecanoyl-[ACP] → [ACP] + H+ + tridecylic acid in the cytosol. MAR02248 (EC 3.1.2.14, 2.3.1.85), encoded by OLAH or FASN.
- H2O + pentadecanoyl-[ACP] → [ACP] + H+ + pentadecylic acid in the cytosol. MAR02253 (EC 3.1.2.14, 2.3.1.85), encoded by OLAH or FASN.
- H2O + heptadecanoyl-[ACP] → [ACP] + H+ + margaric acid in the cytosol. MAR02258 (EC 3.1.2.14, 2.3.1.85), encoded by OLAH or FASN.
- H+ + NADH + O2 + palmitoyl-CoA → 2 H2O + NAD+ + palmitoleoyl-CoA in the cytosol. Palmitoyl Coenzyme A Desaturase (N-C16:0CoA -> N-C16:1CoA) (EC 1.14.19.1), encoded by SCD. PMID 14967823.
- H+ + malonyl-CoA + palmitoleoyl-CoA → CO2 + CoA + 3-Oxo-Cis-9-Octadecenoyl Coenzyme A in the cytosol. MAR03618 (EC 2.3.1.16), encoded by ELOVL5 or ELOVL4 or ELOVL6 or ELOVL2. PMID 10970790.
- H+ + linolenoyl-CoA + NADH + O2 → (6Z,9Z,12Z,15Z)-octadecatetraenoyl-CoA + 2 H2O + NAD+ in the cytosol. Fatty Acyl Coenzyme A Desaturase (N-C18:2CoA -> N-C18:3CoA) (EC 1.14.19.1), encoded by FADS2.
- (6Z,9Z,12Z,15Z)-octadecatetraenoyl-CoA + 5 H+ + malonyl-CoA + 4 NADPH + O2 → (8Z,11Z,14Z,17Z)-eicosatetraenoyl-CoA + CO2 + CoA + 3 H2O + 4 NADP+ in the cytosol. Fatty-Acyl Coenzyme A Elongation (N-C20:4CoA) (EC 2.3.1.86), encoded by ELOVL5 or ELOVL4 or ELOVL6 or ELOVL2. PMID 11138005, 15189125.
- (8Z,11Z,14Z,17Z)-eicosatetraenoyl-CoA + H+ + NADH + O2 → (5Z,8Z,11Z,14Z,17Z)-eicosapentaenoyl-CoA + 2 H2O + NAD+ in the cytosol. Fatty Acyl Coenzyme A Desaturase (N-C20:4CoA -> N-C20:5CoA) (EC 1.14.19.1), encoded by FADS1.
- (5Z,8Z,11Z,14Z,17Z)-eicosapentaenoyl-CoA + 5 H+ + malonyl-CoA + 4 NADPH + O2 → (7Z,10Z,13Z,16Z,19Z)-docosapentaenoyl-CoA + CO2 + CoA + 3 H2O + 4 NADP+ in the cytosol. Fatty-Acyl Coenzyme A Elongation (N-C20:5CoA) (EC 2.3.1.86), encoded by ELOVL5 or ELOVL4 or ELOVL6 or ELOVL2. PMID 11138005, 15189125.
- H+ + NADH + O2 + stearoyl-CoA → 2 H2O + NAD+ + oleoyl-CoA in the cytosol. Stearoyl Coenzyme A Desaturase (N-C18:0CoA -> N-C18:1CoA) (EC 1.14.19.1), encoded by SCD. PMID 14967823.
- H+ + NADH + O2 + oleoyl-CoA → (6Z,9Z)-octadecadienoyl-CoA + 2 H2O + NAD+ in the cytosol. Fatty Acyl Coenzyme A Desaturase (N-C18:1CoA -> N-C18:2CoA) (EC 1.14.99.25), encoded by FADS2.
- H+ + NADH + O2 + stearoyl-CoA → 2 H2O + NAD+ + 11-Octadecenoyl Coenzyme A in the cytosol. Stearoyl Coenzyme A Desaturase (N-C18:0CoA -> N-C18:1CoA) (EC 1.14.19.1), encoded by SCD. PMID 14967823.
- H+ + NADH + O2 + 11-Octadecenoyl Coenzyme A → (6Z,9Z)-octadecadienoyl-CoA + 2 H2O + NAD+ in the cytosol. Fatty Acyl Coenzyme A Desaturase (N-C18:1CoA -> N-C18:2CoA) (EC 1.14.19.1), encoded by FADS2.
- H+ + NADH + O2 + stearoyl-CoA → (2E)-octadecenoyl-CoA + 2 H2O + NAD+ in the cytosol. Stearoyl Coenzyme A Desaturase (N-C18:0CoA -> N-C18:1CoA) (EC 1.14.19.1), encoded by SCD. PMID 14967823.
- (2E)-octadecenoyl-CoA + H+ + NADH + O2 → (6Z,9Z)-octadecadienoyl-CoA + 2 H2O + NAD+ in the cytosol. Fatty Acyl Coenzyme A Desaturase (N-C18:1CoA -> N-C18:2CoA) (EC 1.14.99.25), encoded by FADS2.
- H+ + linoleoyl-CoA + NADH + O2 → gamma-linolenoyl-CoA + 2 H2O + NAD+ in the cytosol. Fatty Acyl Coenzyme A Desaturase (N-C18:2CoA -> N-C18:3CoA) (EC 1.14.99.25), encoded by FADS2 or FADS1.
- gamma-linolenoyl-CoA + 5 H+ + malonyl-CoA + 4 NADPH + O2 → CO2 + CoA + dihomo-gamma-linolenoyl-CoA + 3 H2O + 4 NADP+ in the cytosol. Fatty-Acyl Coenzyme A Elongation (N-C18:3CoA) (EC 2.3.1.86), encoded by ELOVL5 or ELOVL4 or ELOVL6 or ELOVL2. PMID 11138005, 15189125.
- dihomo-gamma-linolenoyl-CoA + H+ + NADH + O2 → arachidonyl-CoA + 2 H2O + NAD+ in the cytosol. Fatty Acyl Coenzyme A Desaturase (N-C20:3CoA -> N-C20:4CoA) (EC 1.14.19.1), encoded by FADS1.
- arachidonyl-CoA + 5 H+ + malonyl-CoA + 4 NADPH + O2 → (7Z,10Z,13Z,16Z)-docosatetraenoyl-CoA + CO2 + CoA + 3 H2O + 4 NADP+ in the cytosol. Fatty-Acyl Coenzyme A Elongation (N-C20:4CoA) (EC 2.3.1.86), encoded by ELOVL5 or ELOVL4 or ELOVL6 or ELOVL2. PMID 11138005, 15189125.
- acetyl-CoA + 9 H+ + 3 malonyl-CoA + 6 NADPH → 3 CO2 + 3 CoA + 3 H2O + 6 NADP+ + octanoyl-CoA in the cytosol. Fatty Acyl Coenzyme A Synthase (N-C8:0CoA), Lumped Reaction (EC 2.3.1.86), encoded by FASN. PMID 11756679, 15507492, 2669958.
- H+ + malonyl-CoA + eicosanoyl-CoA → CO2 + CoA + 3-oxodocosanoyl-CoA in the extracellular. MAR02494, encoded by LOXL2. PMID 10479480.
- H+ + malonyl-CoA + palmitoleoyl-CoA → CO2 + CoA + 3-Oxo-Cis-9-Octadecenoyl Coenzyme A in the endoplasmic reticulum. MAR03619 (EC 2.3.1.16), encoded by ELOVL5 or ELOVL1 or ELOVL6 or ELOVL2. PMID 10970790.
- H+ + NADPH + 3-Oxo-Cis-9-Octadecenoyl Coenzyme A ⇌ NADP+ + 3(S)-Hydroxy-Cis-9-Octadecenoyl Coenzyme A in the endoplasmic reticulum. MAR03621 (EC 4.2.1.17), encoded by ELOVL1. PMID 10970790.
- 3(S)-Hydroxy-Cis-9-Octadecenoyl Coenzyme A ⇌ H2O + Trans,Cis-2,9-Octadecadienoyl Coenzyme A in the endoplasmic reticulum. MAR03624 (EC 4.2.1.17), encoded by ELOVL1. PMID 10970790, 11567032, 2114179.
- H+ + NADPH + Trans,Cis-2,9-Octadecadienoyl Coenzyme A ⇌ NADP+ + oleoyl-CoA in the endoplasmic reticulum. MAR03749, encoded by ELOVL1. PMID 10970790.
- H+ + malonyl-CoA + oleoyl-CoA → CO2 + CoA + 3-oxo-11-cis-eicosenoyl-CoA in the endoplasmic reticulum. MAR03604, encoded by ELOVL5 or ELOVL1 or ELOVL6 or ELOVL2. PMID 10970790.
- H+ + NADPH + 3-oxo-11-cis-eicosenoyl-CoA ⇌ NADP+ + 3(S)-hydroxy-11-cis-eicosenoyl-CoA in the endoplasmic reticulum. MAR03607, encoded by ELOVL1. PMID 10970790.
- 3(S)-hydroxy-11-cis-eicosenoyl-CoA ⇌ H2O + trans,cis-2,11-eicosadienoyl-CoA in the endoplasmic reticulum. MAR03608, encoded by ELOVL1. PMID 10970790.
- H+ + NADPH + trans,cis-2,11-eicosadienoyl-CoA ⇌ (11Z)-eicosenoyl-CoA + NADP+ in the endoplasmic reticulum. MAR03609, encoded by ELOVL1. PMID 10970790.
- (11Z)-eicosenoyl-CoA + H+ + malonyl-CoA → CO2 + CoA + 3-oxo-13cis-docosenoyl-CoA in the endoplasmic reticulum. MAR03605, encoded by ELOVL5 or ELOVL1 or ELOVL6 or ELOVL2. PMID 10970790.
- H+ + NADPH + 3-oxo-13cis-docosenoyl-CoA ⇌ NADP+ + 3(S)-hydroxy-13-cis-docosenoyl-CoA in the endoplasmic reticulum. MAR03610, encoded by ELOVL1. PMID 10970790.
- 3(S)-hydroxy-13-cis-docosenoyl-CoA ⇌ H2O + trans,cis-2,13-docosadienoyl-CoA in the endoplasmic reticulum. MAR03611, encoded by ELOVL1. PMID 10970790.
- H+ + NADPH + trans,cis-2,13-docosadienoyl-CoA ⇌ (13Z)-docosenoyl-CoA + NADP+ in the endoplasmic reticulum. MAR03612, encoded by ELOVL1. PMID 10970790.
- (13Z)-docosenoyl-CoA + H+ + malonyl-CoA → CO2 + CoA + 3-oxo-cis-15-tetracosaenoyl-CoA in the endoplasmic reticulum. MAR03606, encoded by ELOVL5 or ELOVL1 or ELOVL6 or ELOVL2. PMID 10970790.
- H+ + NADPH + 3-oxo-cis-15-tetracosaenoyl-CoA ⇌ NADP+ + 3(S)-hydroxy-cis-15-tetracosaenoyl-CoA in the endoplasmic reticulum. MAR03615 (EC 1.1.1.35), encoded by ELOVL1. PMID 10970790.
- 3(S)-hydroxy-cis-15-tetracosaenoyl-CoA ⇌ H2O + trans,cis-2,15-tetracosadienoyl-CoA in the endoplasmic reticulum. MAR03616 (EC 1.1.1.35), encoded by ELOVL1. PMID 10970790.
- H+ + NADPH + trans,cis-2,15-tetracosadienoyl-CoA ⇌ (15Z)-tetracosenoyl-CoA + NADP+ in the endoplasmic reticulum. MAR03617, encoded by ELOVL1. PMID 10970790.
- H+ + myristoyl-CoA + NADH + O2 → 2 H2O + NAD+ + Tetradecenoyl Coenzyme A (N-C14:1) in the cytosol. Desaturation of Myristic Acid to 9-Tetradecenoic Acid (EC 1.14.19.1), encoded by FADS2.